Path2Models BMID000000142143: Lysine biosynthesis
Organism: Chlamydia trachomatis L2/25667R
12 reactions and 16 genes.
The model assigns no subsystems; reactions are grouped by the KEGG pathway of their KEGG reaction, so a group may be only a fragment of its pathway. Arrows are two-way because the pipeline did not curate directions.

1. ATP:L-aspartate 4-phosphotransferase (MNXR861_i), EC 2.7.2.4
   ATP + L-aspartate(1-) <=> 4-phosphonato-L-aspartic acid(2-) + ADP  (intracellular)
   Genes: L225667R_00377 or MetaCyc_GJU4_383_MONOMER or MetaCyc_GJU4_713_MONOMER

2. L-Aspartate-4-semialdehyde:NADP+ oxidoreductase (phosphorylating) (MNXR832_i), EC 1.2.1.11
   H(+) + 4-phosphonato-L-aspartic acid(2-) + NADPH <=> L-aspartate 4-semialdehyde + NADP(+) + phosphate  (intracellular)
   Genes: L225667R_00378 or MetaCyc_GJU4_384_MONOMER

3. L-aspartate-4-semialdehyde hydro-lyase [adding pyruvate and cyclizing; (2S,4S)-4-hydroxy-2,3,4,5-tetrahydrodipicolinate-forming] (MNXR61396_i), EC 4.3.3.-, 4.3.3.7
   pyruvate + L-aspartate 4-semialdehyde <=> H(+) + H2O + (4S)-4-hydroxy-2,3,4,5-tetrahydro-(2S)-dipicolinate  (intracellular)
   Genes: L225667R_00376 or MetaCyc_GJU4_382_MONOMER

4. L-homoserine:NADP+ oxidoreductase (MNXR3045_i), EC 1.1.1.3
   H(+) + L-aspartate 4-semialdehyde + NADPH <=> L-homoserine zwitterion + NADP(+)  (intracellular)
   Genes: MetaCyc_GJU4_383_MONOMER

5. 2,3,4,5-Tetrahydrodipicolinate:NADP+ oxidoreductase (MNXR1556_i), EC 1.3.1.26
   H(+) + NADPH + (S)-2,3-dihydrodipicolinate <=> (S)-2,3,4,5-tetrahydrodipicolinate(2-) + NADP(+)  (intracellular)
   Genes: L225667R_00379

6. LL-2,6-diaminoheptanedioate:2-oxoglutarate aminotransferase (MNXR33992_i), EC 2.6.1.83
   H(+) + H2O + (S)-2,3,4,5-tetrahydrodipicolinate(2-) + L-glutamate <=> 2-oxoglutarate + (2S,6S)-2,6-diaminopimelic acid dizwitterion  (intracellular)
   Genes: L225667R_00406 or MetaCyc_GJU4_412_MONOMER

7. LL-2,6-Diaminoheptanedioate 2-epimerase (MNXR1432_i), EC 5.1.1.7
   (2S,6S)-2,6-diaminopimelic acid dizwitterion <=> meso-2,6-diaminopimelic acid dizwitterion  (intracellular)
   Genes: L225667R_00451 or MetaCyc_GJU4_456_MONOMER

8. UDP-N-acetylmuramoyl-L-alanyl-D-glutamate:(L)-meso-2,6-diaminoheptanedioate gamma-ligase (ADP-forming) (MNXR5186_i), EC 6.3.2.13
   H(+) + UDP-N-acetylmuramoyl-L-alanyl-D-gamma-glutamyl-meso-2,6-diaminoheptanedioate(4-) + ADP + phosphate <=> ATP + meso-2,6-diaminopimelic acid dizwitterion + UDP-N-acetylmuramoyl-L-alanyl-D-glutamate(4-)  (intracellular)
   Genes: L225667R_00275 or MetaCyc_GJU4_283_MONOMER

9. meso-2,6-diaminoheptanedioate carboxy-lyase (L-lysine-forming) (MNXR1430_i), EC 4.1.1.20
   H(+) + meso-2,6-diaminopimelic acid dizwitterion <=> CO(2) + L-lysinium(1+)  (intracellular)

10. 2,3,4,5-Tetrahydrodipicolinate:NAD+ oxidoreductase (MNXR15595_i), EC 1.3.1.26
   H(+) + NADH(2-) + (S)-2,3-dihydrodipicolinate <=> (S)-2,3,4,5-tetrahydrodipicolinate(2-) + NAD(+)  (intracellular)
   Genes: L225667R_00379

11. R04336 (MNXR15641_i), EC 3.5.99.-
   H(+) + H2O + (S)-2,3,4,5-tetrahydrodipicolinate(2-) <=> (S)-2-amino-6-oxopimelate  (intracellular)

12. UDP-N-acetylmuramoyl-L-alanyl-D-glutamyl-meso-2,6-diaminoheptanedioate:D-alanyl-D-alanine ligase(ADP-forming) (MNXR5251_i), EC 6.3.2.10, 6.3.2.15
   H(+) + UDP-N-acetylmuramoyl-L-alanyl-D-glutamyl-6-carboxy-L-lysyl-D-alanyl-D-alanine + ADP + phosphate <=> UDP-N-acetylmuramoyl-L-alanyl-D-gamma-glutamyl-meso-2,6-diaminoheptanedioate(4-) + ATP + D-alanyl-D-alanine  (intracellular)
   Genes: L225667R_00806 or MetaCyc_GJU4_805_MONOMER